AGORA2 Bacillus wiedmannii BAG6X1 1: Glutamate metabolism
Organism: Bacillus wiedmannii BAG6X1 1
11 reactions and 15 genes.

1. 1-pyrroline-5-carboxylate dehydrogenase, EC 1.5.1.12
   1-Pyrroline-5-carboxylate + 2 H2O + NAD+ → L-glutamate + H+ + NADH  (cytosol)
   Genes: Bacillus_wiedmannii_BAG6X1_1__.RAST.CDS.5435

2. Glutamine Synthetase, EC 6.3.1.2
   ATP + L-glutamate + Ammonium → ADP + L-glutamine + H+ + phosphate  (cytosol)
   Genes: 1053194.3.3319_18.peg

3. glutaminase, EC 1.4.1.13, 1.4.7.1, 3.5.1.2, 3.5.1.38, 4.3.3.6, 6.3.4.2, 6.3.5.2, 6.3.5.4, 6.3.5.5
   L-glutamine + H2O → L-glutamate + Ammonium  (cytosol)
   Genes: 1053194.3.5229.peg

4. glutamate dehydrogenase (NAD), EC 1.4.1.4
   L-glutamate + H2O + NAD+ → 2-Oxoglutarate + H+ + NADH + Ammonium  (cytosol)
   Genes: 1053194.3.956_6.peg

5. 4-aminobutyrate transaminase, EC 2.6.1.19
   4-Aminobutanoate + 2-Oxoglutarate → L-glutamate + Succinic semialdehyde  (cytosol)
   Genes: Bacillus_wiedmannii_BAG6X1_1__.RAST.CDS.5419

6. glutamate dehydrogenase (NADP), EC 1.4.1.4
   L-glutamate + H2O + NADP+ ⇌ 2-Oxoglutarate + H+ + NADPH + Ammonium  (cytosol)
   Genes: 1053194.3.956_2.peg

7. D-alanine transaminase, EC 2.6.1.21
   2-Oxoglutarate + D-alanine ⇌ D-Glutamate + Pyruvate  (cytosol)
   Genes: Bacillus_wiedmannii_BAG6X1_1__.RAST.CDS.1738 or Bacillus_wiedmannii_BAG6X1_1__.RAST.CDS.4962

8. glutamate racemase, EC 5.1.1.3
   D-Glutamate ⇌ L-glutamate  (cytosol)
   Genes: 1053194.3.4145.peg

9. L-Glutamate:NADP+ oxidoreductase (transaminating), EC 1.4.1.13
   2 L-glutamate + NADP+ ⇌ 2-Oxoglutarate + L-glutamine + H+ + NADPH  (cytosol)
   Genes: (Bacillus_wiedmannii_BAG6X1_1__.RAST.CDS.2283 or Bacillus_wiedmannii_BAG6X1_1__.RAST.CDS.726 or Bacillus_wiedmannii_BAG6X1_1__.RAST.CDS.2387 or Bacillus_wiedmannii_BAG6X1_1__.RAST.CDS.5270 or Bacillus_wiedmannii_BAG6X1_1__.RAST.CDS.1666) and unknown gene

10. glutamate synthase (NADH2), EC 1.4.1.13
   2-Oxoglutarate + L-glutamine + H+ + NADH → 2 L-glutamate + NAD+  (cytosol)
   Genes: 1053194.3.5198_1.peg

11. 1-pyrroline-5-carboxylate dehydrogenase, EC 1.5.1.12
   L-Glutamate 5-semialdehyde + H2O + NAD+ → L-glutamate + 2 H+ + NADH  (cytosol)
   Genes: Bacillus_wiedmannii_BAG6X1_1__.RAST.CDS.5435

Genes: Bacillus_wiedmannii_BAG6X1_1__.RAST.CDS.5419, Bacillus_wiedmannii_BAG6X1_1__.RAST.CDS.1738, Bacillus_wiedmannii_BAG6X1_1__.RAST.CDS.4962, 1053194.3.3319_18.peg, 1053194.3.956_6.peg, 1053194.3.956_2.peg, 1053194.3.5229.peg, Bacillus_wiedmannii_BAG6X1_1__.RAST.CDS.2283, Bacillus_wiedmannii_BAG6X1_1__.RAST.CDS.726, Bacillus_wiedmannii_BAG6X1_1__.RAST.CDS.2387, Bacillus_wiedmannii_BAG6X1_1__.RAST.CDS.5270, Bacillus_wiedmannii_BAG6X1_1__.RAST.CDS.1666, 1053194.3.4145.peg, 1053194.3.5198_1.peg, Bacillus_wiedmannii_BAG6X1_1__.RAST.CDS.5435